MEint10152 (celawson87/reverseEcology): Folate biosynthesis
Organism: an organism or community that the file does not name
9 reactions and 5 genes.
The model file names no subsystems; reactions are grouped by the subsystem or pathway that their identifiers have in BiGG, VMH, KEGG or MetaCyc, so a group may be only a fragment of its pathway.

- H2O + GTP -> Formamidopyrimidine nucleoside triphosphate in the cytosol. GTP 7,8-8,9-dihydrolase (EC 3.5.4.16), encoded by MEint10152_CDS_2770.
- H2O + Formamidopyrimidine nucleoside triphosphate <-> H+ + 2,5-Diaminopyrimidine nucleoside triphosphate + Formate in the cytosol. Formamidopyrimidine nucleoside triphosphate 7,8-8,9-dihydrolase (EC 3.5.4.16), encoded by MEint10152_CDS_2770.
- 2,5-Diaminopyrimidine nucleoside triphosphate <-> 2,5-Diamino-6-(5'-triphosphoryl-3',4'-trihydroxy-2'-oxopentyl)- amino-4-oxopyrimidine in the cytosol. GTP 7,8-8,9-dihydrolase (EC 3.5.4.16), encoded by MEint10152_CDS_2770.
- 2,5-Diamino-6-(5'-triphosphoryl-3',4'-trihydroxy-2'-oxopentyl)- amino-4-oxopyrimidine -> H2O + 7,8-Dihydroneopterin 3'-triphosphate in the cytosol. 2-Amino-4-hydroxy-6-(erythro-1,2,3-trihydroxypropyl) (EC 3.5.4.16), encoded by MEint10152_CDS_2770.
- 6-hydroxymethyl dihydropterin + ABEE <-> H2O + Dihydropteroate in the cytosol. 2-Amino-4-hydroxy-6-hydroxymethyl-7,8-dihydropteridine:4- (EC 2.5.1.15), encoded by MEint10152_CDS_2769.
- Dihydropteroate + ATP + L-Glutamate -> H+ + Dihydrofolate + Phosphate + ADP in the cytosol. 7,8-dihydropteroate:L-glutamate ligase (ADP-forming) (EC 6.3.2.12, 6.3.2.17), encoded by MEint10152_CDS_3082 and MEint10152_CDS_3082.
- 2-Amino-4-hydroxy-6-hydroxymethyl-7-8-dihydropteridinediphosphate + ABEE -> PPi + Dihydropteroate in the cytosol. 2-Amino-4-hydroxy-6-hydroxymethyl-7,8-dihydropteridine- (EC 2.5.1.15), encoded by MEint10152_CDS_2769.
- Chorismate + L-Glutamine <-> ADC + L-Glutamate in the cytosol. chorismate:L-glutamine aminotransferase (EC 2.6.1.85), encoded by MEint10152_CDS_2841 or MEint10152_CDS_3677 or MEint10152_CDS_3677.
- ATP + L-Glutamate + Tetrahydrofolate -> H+ + Phosphate + THF-L-glutamate + ADP in the cytosol. Tetrahydrofolate:L-glutamate gamma-ligase (ADP-forming) (EC 6.3.2.17), encoded by MEint10152_CDS_3082 and MEint10152_CDS_3082.

Genes: MEint10152_CDS_2770, MEint10152_CDS_3082, MEint10152_CDS_2769, MEint10152_CDS_2841, MEint10152_CDS_3677